# Metabolic pathways - Phaeobacter gallaeciensis DSM 26640 (part 2 of 9)
KEGG pathway pgd01100
Organism: Phaeobacter gallaeciensis DSM 26640 (Prokaryotes > Bacteria > Alphaproteobacteria > Phaeobacter)
Projected from a reference pathway through KEGG orthologs, so not all of it need apply to this organism.

[De novo purine biosynthesis, PRPP + glutamine => IMP (module M00048, complete in this genome)]
10. 1-(5'-Phosphoribosyl)-5-amino-4-imidazolecarboxamide <=> 1-(5'-Phosphoribosyl)-5-formamido-4-imidazolecarboxamide. 10-Formyltetrahydrofolate + 1-(5'-Phosphoribosyl)-5-amino-4-imidazolecarboxamide <=> Tetrahydrofolate + 1-(5'-Phosphoribosyl)-5-formamido-4-imidazolecarboxamide (R04560, EC 2.1.2.3). Catalysed by phosphoribosylaminoimidazolecarboxamide formyltransferase / IMP cyclohydrolase: Gal_03346.
11. 1-(5'-Phosphoribosyl)-5-formamido-4-imidazolecarboxamide <=> IMP. IMP + H2O <=> 1-(5'-Phosphoribosyl)-5-formamido-4-imidazolecarboxamide (R01127, EC 3.5.4.10). Catalysed by phosphoribosylaminoimidazolecarboxamide formyltransferase / IMP cyclohydrolase: Gal_03346.

[Cobalamin biosynthesis, aerobic, uroporphyrinogen III => precorrin 2 => cobyrinate a,c-diamide (module M00925, complete in this genome)]
1. Uroporphyrinogen III <=> Precorrin 2. 2 S-Adenosyl-L-methionine + Uroporphyrinogen III <=> 2 S-Adenosyl-L-homocysteine + Precorrin 2 (R03194, EC 2.1.1.107). Catalysed by uroporphyrin-III C-methyltransferase: Gal_01143, Gal_01329, Gal_02685.
2. Precorrin 2 <=> Precorrin 3A. S-Adenosyl-L-methionine + Precorrin 2 <=> S-Adenosyl-L-homocysteine + Precorrin 3A + H+ (R03948, EC 2.1.1.130). Catalysed by precorrin-2/cobalt-factor-2 C20-methyltransferase: Gal_02678.
3. Precorrin 3A <=> Precorrin 3B. Precorrin 3A + Oxygen + NADH + H+ <=> Precorrin 3B + NAD+ + H2O (R05217, EC 1.14.13.83). Catalysed by precorrin-3B synthase: Gal_02676.
4. Precorrin 3B <=> Precorrin 4. S-Adenosyl-L-methionine + Precorrin 3B <=> S-Adenosyl-L-homocysteine + Precorrin 4 (R05180, EC 2.1.1.131). Catalysed by precorrin-3B C17-methyltransferase / cobalt-factor III methyltransferase: Gal_02679.
5. Precorrin 4 <=> Precorrin 5. S-Adenosyl-L-methionine + Precorrin 4 <=> S-Adenosyl-L-homocysteine + Precorrin 5 (R05181, EC 2.1.1.133). Catalysed by precorrin-4/cobalt-precorrin-4 C11-methyltransferase: Gal_02683.
6. Precorrin 5 <=> Precorrin 6X. Precorrin 6X + Acetate + S-Adenosyl-L-homocysteine <=> Precorrin 5 + S-Adenosyl-L-methionine + H2O (R05219, EC 2.1.1.152). Catalysed by precorrin-6A synthase: Gal_02686.
7. Precorrin 6X <=> Precorrin 6Y. Precorrin 6Y + NADP+ <=> Precorrin 6X + NADPH + H+ (R05150, EC 1.3.1.54). Catalysed by precorrin-6A/cobalt-precorrin-6A reductase: Gal_02680.
8. Precorrin 6Y <=> Precorrin 8X. 2 S-Adenosyl-L-methionine + Precorrin 6Y <=> 2 S-Adenosyl-L-homocysteine + Precorrin 8X + CO2 (R05149, EC 2.1.1.132). Catalysed by precorrin-6B C5,15-methyltransferase / cobalt-precorrin-6B C5,C15-methyltransferase: Gal_02681.
9. Precorrin 8X <=> Hydrogenobyrinate (R05177, EC 5.4.99.61). Catalysed by precorrin-8X/cobalt-precorrin-8 methylmutase: Gal_02677.
10. Hydrogenobyrinate <=> Hydrogenobyrinate a,c diamide. Hydrogenobyrinate + 2 L-Glutamine + 2 ATP + 2 H2O <=> Hydrogenobyrinate a,c diamide + 2 Orthophosphate + 2 L-Glutamate + 2 ADP (R05224, EC 6.3.5.9). Catalysed by cobyrinic acid a,c-diamide synthase: Gal_02684.
11. Hydrogenobyrinate a,c diamide <=> Cob(II)yrinate a,c diamide. Hydrogenobyrinate a,c diamide + Cobalt ion + ATP + H2O <=> Cob(II)yrinate a,c diamide + Orthophosphate + ADP + H+ (R05227, EC 6.6.1.2). Catalysed by cobaltochelatase CobN: Gal_02675; cobaltochelatase CobS: Gal_02513; cobaltochelatase CobT: Gal_02514.

[Lysine biosynthesis, succinyl-DAP pathway, aspartate => lysine (module M00016, complete in this genome)]
1. L-Aspartate <=> 4-Phospho-L-aspartate. ATP + L-Aspartate <=> ADP + 4-Phospho-L-aspartate (R00480, EC 2.7.2.4). Catalysed by aspartate kinase: Gal_01041.
2. 4-Phospho-L-aspartate <=> L-Aspartate 4-semialdehyde. L-Aspartate 4-semialdehyde + Orthophosphate + NADP+ <=> 4-Phospho-L-aspartate + NADPH + H+ (R02291, EC 1.2.1.11). Catalysed by aspartate-semialdehyde dehydrogenase: Gal_00100.
3. L-Aspartate 4-semialdehyde <=> (2S,4S)-4-Hydroxy-2,3,4,5-tetrahydrodipicolinate. L-Aspartate 4-semialdehyde + Pyruvate <=> (2S,4S)-4-Hydroxy-2,3,4,5-tetrahydrodipicolinate + H2O (R10147, EC 4.3.3.7). Catalysed by 4-hydroxy-tetrahydrodipicolinate synthase: Gal_00536, Gal_01140, Gal_04117.
4. (2S,4S)-4-Hydroxy-2,3,4,5-tetrahydrodipicolinate <=> 2,3,4,5-Tetrahydrodipicolinate. 2,3,4,5-Tetrahydrodipicolinate + NAD+ + H2O <=> (2S,4S)-4-Hydroxy-2,3,4,5-tetrahydrodipicolinate + NADH + H+ (R04198, EC 1.17.1.8). Catalysed by 4-hydroxy-tetrahydrodipicolinate reductase: Gal_03351. Alternatively: 2,3,4,5-Tetrahydrodipicolinate + NADP+ + H2O <=> (2S,4S)-4-Hydroxy-2,3,4,5-tetrahydrodipicolinate + NADPH + H+ (R04199, EC 1.17.1.8). Catalysed by 4-hydroxy-tetrahydrodipicolinate reductase: Gal_03351.
5. 2,3,4,5-Tetrahydrodipicolinate <=> N-Succinyl-2-L-amino-6-oxoheptanedioate. Succinyl-CoA + 2,3,4,5-Tetrahydrodipicolinate + H2O <=> CoA + N-Succinyl-2-L-amino-6-oxoheptanedioate (R04365, EC 2.3.1.117). Catalysed by 2,3,4,5-tetrahydropyridine-2,6-dicarboxylate N-succinyltransferase: Gal_03699.
6. N-Succinyl-2-L-amino-6-oxoheptanedioate <=> N-Succinyl-LL-2,6-diaminoheptanedioate. N-Succinyl-LL-2,6-diaminoheptanedioate + 2-Oxoglutarate <=> N-Succinyl-2-L-amino-6-oxoheptanedioate + L-Glutamate (R04475, EC 2.6.1.17). Catalysed by acetylornithine/N-succinyldiaminopimelate aminotransferase: Gal_00969.
7. N-Succinyl-LL-2,6-diaminoheptanedioate <=> LL-2,6-Diaminoheptanedioate. N-Succinyl-LL-2,6-diaminoheptanedioate + H2O <=> Succinate + LL-2,6-Diaminoheptanedioate (R02734, EC 3.5.1.18). Catalysed by succinyl-diaminopimelate desuccinylase: Gal_03710.
8. LL-2,6-Diaminoheptanedioate <=> meso-2,6-Diaminoheptanedioate (R02735, EC 5.1.1.7). Catalysed by diaminopimelate epimerase: Gal_03460.
9. meso-2,6-Diaminoheptanedioate <=> L-Lysine. meso-2,6-Diaminoheptanedioate <=> L-Lysine + CO2 (R00451, EC 4.1.1.20). Catalysed by diaminopimelate decarboxylase: Gal_02034, Gal_03155.

[Cobalamin biosynthesis, cobyrinate a,c-diamide => cobalamin (module M00122, complete in this genome)]
1. Cob(II)yrinate a,c diamide <=> Adenosyl cobyrinate a,c diamide. 2 ATP + 2 Cob(II)yrinate a,c diamide + [Reduced NADPH---hemoprotein reductase] <=> 2 Triphosphate + 2 Adenosyl cobyrinate a,c diamide + [Oxidized NADPH---hemoprotein reductase] (R12184, EC 2.5.1.17). Catalysed by cob(I)alamin adenosyltransferase: Gal_00260; cob(I)alamin adenosyltransferase: Gal_02670.
2. Adenosyl cobyrinate a,c diamide <=> Adenosyl cobyrinate hexaamide. Adenosyl cobyrinate a,c diamide + 4 L-Glutamine + 4 ATP + 4 H2O <=> Adenosyl cobyrinate hexaamide + 4 L-Glutamate + 4 Orthophosphate + 4 ADP (R05225, EC 6.3.5.10). Catalysed by adenosylcobyric acid synthase: Gal_00991.
3. Adenosyl cobyrinate hexaamide <=> Adenosyl cobinamide. ATP + Adenosyl cobyrinate hexaamide + (R)-1-Aminopropan-2-ol <=> ADP + Orthophosphate + Adenosyl cobinamide (R07302, EC 6.3.1.10). Catalysed by cobalamin biosynthesis protein CobC: Gal_00217; adenosylcobinamide-phosphate synthase: Gal_00216.
4. Adenosyl cobinamide <=> Adenosyl cobinamide phosphate. Adenosyl cobinamide + ATP <=> Adenosyl cobinamide phosphate + ADP (R05221, EC 2.7.1.156). Catalysed by adenosylcobinamide kinase / adenosylcobinamide-phosphate guanylyltransferase: Gal_00763. Alternatively: Adenosyl cobinamide + GTP <=> Adenosyl cobinamide phosphate + GDP (R06558, EC 2.7.1.156). Catalysed by adenosylcobinamide kinase / adenosylcobinamide-phosphate guanylyltransferase: Gal_00763.
Alternative to steps 3-4: Adenosyl cobyrinate hexaamide <=> Adenosyl cobinamide phosphate. Adenosyl cobyrinate hexaamide + D-1-Aminopropan-2-ol O-phosphate + ATP <=> Adenosyl cobinamide phosphate + ADP + Orthophosphate (R06529, EC 6.3.1.10). Catalysed by cobalamin biosynthesis protein CobC: Gal_00217; adenosylcobinamide-phosphate synthase: Gal_00216.
5. Adenosyl cobinamide phosphate <=> Adenosine-GDP-cobinamide. Adenosyl cobinamide phosphate + GTP <=> Adenosine-GDP-cobinamide + Diphosphate (R05222, EC 2.7.7.62). Catalysed by adenosylcobinamide kinase / adenosylcobinamide-phosphate guanylyltransferase: Gal_00763.
6. New starting compound: Dimethylbenzimidazole <=> N1-(5-Phospho-alpha-D-ribosyl)-5,6-dimethylbenzimidazole. Nicotinate D-ribonucleotide + Dimethylbenzimidazole <=> Nicotinate + N1-(5-Phospho-alpha-D-ribosyl)-5,6-dimethylbenzimidazole + H+ (R04148, EC 2.4.2.21). Catalysed by nicotinate-nucleotide--dimethylbenzimidazole phosphoribosyltransferase: Gal_02734.
7. N1-(5-Phospho-alpha-D-ribosyl)-5,6-dimethylbenzimidazole <=> alpha-Ribazole. N1-(5-Phospho-alpha-D-ribosyl)-5,6-dimethylbenzimidazole + H2O <=> alpha-Ribazole + Orthophosphate (R04594, EC 3.1.3.73). Catalysed by alpha-ribazole phosphatase: Gal_00762.
8. Adenosine-GDP-cobinamide + alpha-Ribazole <=> Cobamide coenzyme. Cobamide coenzyme + GMP <=> Adenosine-GDP-cobinamide + alpha-Ribazole (R05223, EC 2.7.8.26). Catalysed by adenosylcobinamide-GDP ribazoletransferase: Gal_02735.

[Pimeloyl-ACP biosynthesis, BioC-BioH pathway, malonyl-ACP => pimeloyl-ACP (module M00572, complete in this genome)]
1. Malonyl-[acyl-carrier protein] <=> Malonyl-[acp] methyl ester. S-Adenosyl-L-methionine + Malonyl-[acyl-carrier protein] <=> S-Adenosyl-L-homocysteine + Malonyl-[acp] methyl ester (R09543, EC 2.1.1.197). Catalysed by malonyl-CoA O-methyltransferase: Gal_02574.
2. Malonyl-[acp] methyl ester <=> 3-Ketoglutaryl-[acp] methyl ester. Malonyl-[acp] methyl ester + Malonyl-[acyl-carrier protein] <=> 3-Ketoglutaryl-[acp] methyl ester + CO2 + Acyl-carrier protein (R10115, EC 2.3.1.179, 2.3.1.41). Catalysed by 3-oxoacyl-[acyl-carrier-protein] synthase I: Gal_03036; 3-oxoacyl-[acyl-carrier-protein] synthase II: Gal_01545.
3. 3-Ketoglutaryl-[acp] methyl ester <=> 3-Hydroxyglutaryl-[acp] methyl ester. 3-Ketoglutaryl-[acp] methyl ester + NADPH + H+ <=> 3-Hydroxyglutaryl-[acp] methyl ester + NADP+ (R10116, EC 1.1.1.100). Catalysed by 3-oxoacyl-[acyl-carrier protein] reductase: Gal_00050, Gal_01413, Gal_01541, Gal_02427.
4. 3-Hydroxyglutaryl-[acp] methyl ester <=> Enoylglutaryl-[acp] methyl ester. 3-Hydroxyglutaryl-[acp] methyl ester <=> Enoylglutaryl-[acp] methyl ester + H2O (R10117, EC 4.2.1.59). Catalysed by 3-hydroxyacyl-[acyl-carrier-protein] dehydratase: Gal_01973.
5. Enoylglutaryl-[acp] methyl ester <=> Glutaryl-[acp] methyl ester. Enoylglutaryl-[acp] methyl ester + NADPH + H+ <=> Glutaryl-[acp] methyl ester + NADP+ (R10118, EC 1.3.1.10). Catalysed by enoyl-[acyl-carrier protein] reductase I: Gal_01662, Gal_03037.
6. Glutaryl-[acp] methyl ester <=> 3-Ketopimeloyl-[acp] methyl ester. Glutaryl-[acp] methyl ester + Malonyl-[acyl-carrier protein] <=> 3-Ketopimeloyl-[acp] methyl ester + CO2 + Acyl-carrier protein (R10119, EC 2.3.1.179, 2.3.1.41). Catalysed by 3-oxoacyl-[acyl-carrier-protein] synthase I: Gal_03036; 3-oxoacyl-[acyl-carrier-protein] synthase II: Gal_01545.
7. 3-Ketopimeloyl-[acp] methyl ester <=> 3-Hydroxypimeloyl-[acp] methyl ester. 3-Ketopimeloyl-[acp] methyl ester + NADPH + H+ <=> 3-Hydroxypimeloyl-[acp] methyl ester + NADP+ (R10120, EC 1.1.1.100). Catalysed by 3-oxoacyl-[acyl-carrier protein] reductase: Gal_00050, Gal_01413, Gal_01541, Gal_02427.
8. 3-Hydroxypimeloyl-[acp] methyl ester <=> Enoylpimeloyl-[acp] methyl ester. 3-Hydroxypimeloyl-[acp] methyl ester <=> Enoylpimeloyl-[acp] methyl ester + H2O (R10121, EC 4.2.1.59). Catalysed by 3-hydroxyacyl-[acyl-carrier-protein] dehydratase: Gal_01973.
9. Enoylpimeloyl-[acp] methyl ester <=> Pimeloyl-[acyl-carrier protein] methyl ester. Enoylpimeloyl-[acp] methyl ester + NADPH + H+ <=> Pimeloyl-[acyl-carrier protein] methyl ester + NADP+ (R10122, EC 1.3.1.10). Catalysed by enoyl-[acyl-carrier protein] reductase I: Gal_01662, Gal_03037.
10. Pimeloyl-[acyl-carrier protein] methyl ester <=> Pimeloyl-[acyl-carrier protein]. Pimeloyl-[acyl-carrier protein] methyl ester + H2O <=> Pimeloyl-[acyl-carrier protein] + Methanol (R09725, EC 3.1.1.85). Catalysed by pimeloyl-[acyl-carrier protein] methyl ester esterase: Gal_02575.

[C5 isoprenoid biosynthesis, non-mevalonate pathway (module M00096, complete in this genome)]
1. D-Glyceraldehyde 3-phosphate + Pyruvate <=> 1-Deoxy-D-xylulose 5-phosphate. Pyruvate + D-Glyceraldehyde 3-phosphate <=> 1-Deoxy-D-xylulose 5-phosphate + CO2 (R05636, EC 2.2.1.7). Catalysed by 1-deoxy-D-xylulose-5-phosphate synthase: Gal_03484.
2. 1-Deoxy-D-xylulose 5-phosphate <=> 2-C-Methyl-D-erythritol 4-phosphate. 2-C-Methyl-D-erythritol 4-phosphate + NADP+ <=> 1-Deoxy-D-xylulose 5-phosphate + NADPH + H+ (R05688, EC 1.1.1.267). Catalysed by 1-deoxy-D-xylulose-5-phosphate reductoisomerase: Gal_01978.
3. 2-C-Methyl-D-erythritol 4-phosphate <=> 4-(Cytidine 5'-diphospho)-2-C-methyl-D-erythritol. 2-C-Methyl-D-erythritol 4-phosphate + CTP <=> 4-(Cytidine 5'-diphospho)-2-C-methyl-D-erythritol + Diphosphate (R05633, EC 2.7.7.60). Catalysed by 2-C-methyl-D-erythritol 4-phosphate cytidylyltransferase / 2-C-methyl-D-erythritol 2,4-cyclodiphosphate synthase: Gal_01926.
4. 4-(Cytidine 5'-diphospho)-2-C-methyl-D-erythritol <=> 2-Phospho-4-(cytidine 5'-diphospho)-2-C-methyl-D-erythritol. 4-(Cytidine 5'-diphospho)-2-C-methyl-D-erythritol + ATP <=> 2-Phospho-4-(cytidine 5'-diphospho)-2-C-methyl-D-erythritol + ADP (R05634, EC 2.7.1.148). Catalysed by 4-diphosphocytidyl-2-C-methyl-D-erythritol kinase: Gal_03171.
5. 2-Phospho-4-(cytidine 5'-diphospho)-2-C-methyl-D-erythritol <=> 2-C-Methyl-D-erythritol 2,4-cyclodiphosphate. 2-Phospho-4-(cytidine 5'-diphospho)-2-C-methyl-D-erythritol <=> 2-C-Methyl-D-erythritol 2,4-cyclodiphosphate + CMP (R05637, EC 4.6.1.12). Catalysed by 2-C-methyl-D-erythritol 4-phosphate cytidylyltransferase / 2-C-methyl-D-erythritol 2,4-cyclodiphosphate synthase: Gal_01926.
6. 2-C-Methyl-D-erythritol 2,4-cyclodiphosphate <=> 1-Hydroxy-2-methyl-2-butenyl 4-diphosphate. 2-C-Methyl-D-erythritol 2,4-cyclodiphosphate + 2 Reduced ferredoxin <=> 1-Hydroxy-2-methyl-2-butenyl 4-diphosphate + H2O + 2 Oxidized ferredoxin (R08689, EC 1.17.7.1). Catalysed by (E)-4-hydroxy-3-methylbut-2-enyl-diphosphate synthase: Gal_01365. Alternatively: 1-Hydroxy-2-methyl-2-butenyl 4-diphosphate + H2O + Oxidized flavodoxin <=> 2-C-Methyl-D-erythritol 2,4-cyclodiphosphate + Reduced flavodoxin (R10859, EC 1.17.7.3). Catalysed by (E)-4-hydroxy-3-methylbut-2-enyl-diphosphate synthase: Gal_01365.
7. 1-Hydroxy-2-methyl-2-butenyl 4-diphosphate <=> Isopentenyl diphosphate. 1-Hydroxy-2-methyl-2-butenyl 4-diphosphate + 2 Reduced ferredoxin + 2 H+ <=> Isopentenyl diphosphate + 2 Oxidized ferredoxin + H2O (R05884, EC 1.17.7.4). Catalysed by 4-hydroxy-3-methylbut-2-en-1-yl diphosphate reductase: Gal_00231.
8. Isopentenyl diphosphate <=> Dimethylallyl diphosphate (R01123, EC 5.3.3.2). Catalysed by isopentenyl-diphosphate Delta-isomerase: Gal_00047.

[Gluconeogenesis, oxaloacetate => fructose-6P (module M00003, complete in this genome)]
1. Oxaloacetate <=> Phosphoenolpyruvate. ATP + Oxaloacetate <=> ADP + Phosphoenolpyruvate + CO2 (R00341, EC 4.1.1.49). Catalysed by phosphoenolpyruvate carboxykinase (ATP): Gal_00248.
2. Phosphoenolpyruvate <=> 2-Phospho-D-glycerate. 2-Phospho-D-glycerate <=> Phosphoenolpyruvate + H2O (R00658, EC 4.2.1.11). Catalysed by enolase 1/2/3: Gal_02345.
3. 2-Phospho-D-glycerate <=> 3-Phospho-D-glycerate (R01518, EC 5.4.2.12). Catalysed by 2,3-bisphosphoglycerate-independent phosphoglycerate mutase: Gal_03229.
4. 3-Phospho-D-glycerate <=> 3-Phospho-D-glyceroyl phosphate. ATP + 3-Phospho-D-glycerate <=> ADP + 3-Phospho-D-glyceroyl phosphate (R01512, EC 2.7.2.3). Catalysed by phosphoglycerate kinase: Gal_01571.
5. 3-Phospho-D-glyceroyl phosphate <=> D-Glyceraldehyde 3-phosphate. D-Glyceraldehyde 3-phosphate + Orthophosphate + NAD+ <=> 3-Phospho-D-glyceroyl phosphate + NADH + H+ (R01061, EC 1.2.1.12). Catalysed by glyceraldehyde 3-phosphate dehydrogenase (phosphorylating): Gal_00678, Gal_01599, Gal_02956.
6. D-Glyceraldehyde 3-phosphate <=> Glycerone phosphate (R01015, EC 5.3.1.1). Catalysed by triosephosphate isomerase (TIM): Gal_01338.
7. Glycerone phosphate + D-Glyceraldehyde 3-phosphate <=> D-Fructose 1,6-bisphosphate. D-Fructose 1,6-bisphosphate <=> Glycerone phosphate + D-Glyceraldehyde 3-phosphate (R01068, EC 4.1.2.13). Catalysed by fructose-bisphosphate aldolase, class I: Gal_01000; fructose-bisphosphate aldolase, class II: Gal_02770.
8. D-Fructose 1,6-bisphosphate <=> D-Fructose 6-phosphate. D-Fructose 1,6-bisphosphate + H2O <=> D-Fructose 6-phosphate + Orthophosphate (R00762, EC 3.1.3.11). Catalysed by fructose-1,6-bisphosphatase II / sedoheptulose-1,7-bisphosphatase: Gal_02627.

[PreQ1 biosynthesis, GTP => 7-Aminomethyl-7-deazaguanine (module M00988, complete in this genome)]
1. GTP <=> Formamidopyrimidine nucleoside triphosphate. GTP + H2O <=> Formamidopyrimidine nucleoside triphosphate (R00428, EC 3.5.4.16). Catalysed by GTP cyclohydrolase IB: Gal_01038.
2. Formamidopyrimidine nucleoside triphosphate <=> 2,5-Diaminopyrimidine nucleoside triphosphate. Formamidopyrimidine nucleoside triphosphate + H2O <=> 2,5-Diaminopyrimidine nucleoside triphosphate + Formate (R05046, EC 3.5.4.16). Catalysed by GTP cyclohydrolase IB: Gal_01038.
3. 2,5-Diaminopyrimidine nucleoside triphosphate <=> 2,5-Diamino-6-(5'-triphosphoryl-3',4'-trihydroxy-2'-oxopentyl)-amino-4-oxopyrimidine (R05048, EC 3.5.4.16). Catalysed by GTP cyclohydrolase IB: Gal_01038.
4. 2,5-Diamino-6-(5'-triphosphoryl-3',4'-trihydroxy-2'-oxopentyl)-amino-4-oxopyrimidine <=> 7,8-Dihydroneopterin 3'-triphosphate. 7,8-Dihydroneopterin 3'-triphosphate + H2O <=> 2,5-Diamino-6-(5'-triphosphoryl-3',4'-trihydroxy-2'-oxopentyl)-amino-4-oxopyrimidine (R04639, EC 3.5.4.16). Catalysed by GTP cyclohydrolase IB: Gal_01038.
5. 7,8-Dihydroneopterin 3'-triphosphate <=> 6-Carboxy-5,6,7,8-tetrahydropterin. 7,8-Dihydroneopterin 3'-triphosphate + H2O <=> 6-Carboxy-5,6,7,8-tetrahydropterin + Acetaldehyde + Triphosphate (R09959, EC 4.1.2.50). Catalysed by 6-pyruvoyltetrahydropterin/6-carboxytetrahydropterin synthase: Gal_02945.
6. 6-Carboxy-5,6,7,8-tetrahydropterin <=> 7-Carboxy-7-carbaguanine. 6-Carboxy-5,6,7,8-tetrahydropterin <=> 7-Carboxy-7-carbaguanine + Ammonia (R10002, EC 4.3.99.3). Catalysed by 7-carboxy-7-deazaguanine synthase: Gal_02944.
7. 7-Carboxy-7-carbaguanine <=> 7-Cyano-7-carbaguanine. 2 ATP + Ammonia + 7-Carboxy-7-carbaguanine <=> 2 AMP + 2 Diphosphate + 7-Cyano-7-carbaguanine (R09978, EC 6.3.4.20). Catalysed by 7-cyano-7-deazaguanine synthase: Gal_02946.
8. 7-Cyano-7-carbaguanine <=> 7-Aminomethyl-7-carbaguanine. 7-Aminomethyl-7-carbaguanine + 2 NADP+ <=> 7-Cyano-7-carbaguanine + 2 NADPH + 2 H+ (R07605, EC 1.7.1.13). Catalysed by 7-cyano-7-deazaguanine reductase: Gal_02943.

[Shikimate pathway, phosphoenolpyruvate + erythrose-4P => chorismate (module M00022, complete in this genome)]
1. Phosphoenolpyruvate + D-Erythrose 4-phosphate <=> 2-Dehydro-3-deoxy-D-arabino-heptonate 7-phosphate. Phosphoenolpyruvate + D-Erythrose 4-phosphate + H2O <=> 2-Dehydro-3-deoxy-D-arabino-heptonate 7-phosphate + Orthophosphate (R01826, EC 2.5.1.54). Catalysed by 3-deoxy-7-phosphoheptulonate synthase: Gal_01816.
2. 2-Dehydro-3-deoxy-D-arabino-heptonate 7-phosphate <=> 3-Dehydroquinate. 2-Dehydro-3-deoxy-D-arabino-heptonate 7-phosphate <=> 3-Dehydroquinate + Orthophosphate (R03083, EC 4.2.3.4). Catalysed by 3-dehydroquinate synthase: Gal_01993.
3. 3-Dehydroquinate <=> 3-Dehydroshikimate. 3-Dehydroquinate <=> 3-Dehydroshikimate + H2O (R03084, EC 4.2.1.10). Catalysed by 3-dehydroquinate dehydratase II: Gal_01839.
4. 3-Dehydroshikimate <=> Shikimate. Shikimate + NADP+ <=> 3-Dehydroshikimate + NADPH + H+ (R02413, EC 1.1.1.25). Catalysed by shikimate dehydrogenase: Gal_03583.
5. Shikimate <=> Shikimate 3-phosphate. ATP + Shikimate <=> ADP + Shikimate 3-phosphate (R02412, EC 2.7.1.71). Catalysed by shikimate kinase: Gal_01994.
6. Shikimate 3-phosphate <=> 5-O-(1-Carboxyvinyl)-3-phosphoshikimate. Phosphoenolpyruvate + Shikimate 3-phosphate <=> Orthophosphate + 5-O-(1-Carboxyvinyl)-3-phosphoshikimate (R03460, EC 2.5.1.19). Catalysed by 3-phosphoshikimate 1-carboxyvinyltransferase: Gal_03019.
7. 5-O-(1-Carboxyvinyl)-3-phosphoshikimate <=> Chorismate. 5-O-(1-Carboxyvinyl)-3-phosphoshikimate <=> Chorismate + Orthophosphate (R01714, EC 4.2.3.5). Catalysed by chorismate synthase: Gal_03473.

[NAD biosynthesis, aspartate => quinolinate => NAD (module M00115, complete in this genome)]
1. L-Aspartate <=> Iminoaspartate. L-Aspartate + Oxygen <=> Iminoaspartate + Hydrogen peroxide (R00481, EC 1.4.3.16). Catalysed by L-aspartate oxidase: Gal_00647. Alternatively: L-Aspartate + NAD+ <=> Iminoaspartate + NADH + H+ (R07410, EC 1.4.1.21). Catalysed by aspartate dehydrogenase: Gal_04118. Alternatively: L-Aspartate + NADP+ <=> Iminoaspartate + NADPH + H+ (R07407, EC 1.4.1.21). Catalysed by aspartate dehydrogenase: Gal_04118.
2. Iminoaspartate <=> Quinolinate. Quinolinate + 2 H2O + Orthophosphate <=> Iminoaspartate + Glycerone phosphate (R04292, EC 2.5.1.72). Catalysed by quinolinate synthase: Gal_00648.
3. Quinolinate <=> Nicotinate D-ribonucleotide. Nicotinate D-ribonucleotide + Diphosphate + CO2 <=> Quinolinate + 5-Phospho-alpha-D-ribose 1-diphosphate (R03348, EC 2.4.2.19). Catalysed by nicotinate-nucleotide pyrophosphorylase (carboxylating): Gal_00646.
4. Nicotinate D-ribonucleotide <=> Deamino-NAD+. ATP + Nicotinate D-ribonucleotide <=> Diphosphate + Deamino-NAD+ (R03005, EC 2.7.7.18). Catalysed by nicotinate-nucleotide adenylyltransferase: Gal_00802.
5. Deamino-NAD+ <=> NAD+. ATP + Deamino-NAD+ + Ammonia <=> AMP + Diphosphate + NAD+ (R00189, EC 6.3.1.5). Catalysed by NAD+ synthase: Gal_00784.

[UDP-MurNAc biosynthesis, Fru-6P => UDP-MurNAc (module M00995, complete in this genome)]
1. D-Fructose 6-phosphate <=> D-Glucosamine 6-phosphate. L-Glutamine + D-Fructose 6-phosphate <=> L-Glutamate + D-Glucosamine 6-phosphate (R00768, EC 2.6.1.16). Catalysed by glutamine---fructose-6-phosphate transaminase (isomerizing): Gal_00637, Gal_02469.
2. D-Glucosamine 6-phosphate <=> alpha-D-Glucosamine 1-phosphate. alpha-D-Glucosamine 1-phosphate <=> D-Glucosamine 6-phosphate (R02060, EC 5.4.2.10). Catalysed by phosphoglucosamine mutase: Gal_02849.
3. alpha-D-Glucosamine 1-phosphate <=> N-Acetyl-alpha-D-glucosamine 1-phosphate. Acetyl-CoA + alpha-D-Glucosamine 1-phosphate <=> CoA + N-Acetyl-alpha-D-glucosamine 1-phosphate (R05332, EC 2.3.1.157). Catalysed by bifunctional UDP-N-acetylglucosamine pyrophosphorylase / glucosamine-1-phosphate N-acetyltransferase: Gal_02468.
4. N-Acetyl-alpha-D-glucosamine 1-phosphate <=> UDP-N-acetyl-alpha-D-glucosamine. UTP + N-Acetyl-alpha-D-glucosamine 1-phosphate <=> Diphosphate + UDP-N-acetyl-alpha-D-glucosamine (R00416, EC 2.7.7.23). Catalysed by bifunctional UDP-N-acetylglucosamine pyrophosphorylase / glucosamine-1-phosphate N-acetyltransferase: Gal_02468.
5. UDP-N-acetyl-alpha-D-glucosamine <=> UDP-N-acetyl-3-(1-carboxyvinyl)-D-glucosamine. Phosphoenolpyruvate + UDP-N-acetyl-alpha-D-glucosamine <=> UDP-N-acetyl-3-(1-carboxyvinyl)-D-glucosamine + Orthophosphate (R00660, EC 2.5.1.7). Catalysed by UDP-N-acetylglucosamine 1-carboxyvinyltransferase: Gal_00124.
6. UDP-N-acetyl-3-(1-carboxyvinyl)-D-glucosamine <=> UDP-N-acetylmuramate. UDP-N-acetylmuramate + NAD+ <=> UDP-N-acetyl-3-(1-carboxyvinyl)-D-glucosamine + NADH + H+ (R03191, EC 1.3.1.98). Catalysed by UDP-N-acetylmuramate dehydrogenase: Gal_02526. Alternatively: UDP-N-acetylmuramate + NADP+ <=> UDP-N-acetyl-3-(1-carboxyvinyl)-D-glucosamine + NADPH + H+ (R03192, EC 1.3.1.98). Catalysed by UDP-N-acetylmuramate dehydrogenase: Gal_02526.

[Tryptophan biosynthesis, chorismate => tryptophan (module M00023, complete in this genome)]
1. Chorismate <=> Anthranilate. Chorismate + Ammonia <=> Anthranilate + Pyruvate + H2O (R00985, EC 4.1.3.27). Catalysed by anthranilate synthase component I: Gal_01657; anthranilate synthase component II: Gal_01655. Alternatively: Chorismate + L-Glutamine <=> Anthranilate + Pyruvate + L-Glutamate (R00986, EC 4.1.3.27). Catalysed by anthranilate synthase component I: Gal_01657; anthranilate synthase component II: Gal_01655.
2. Anthranilate <=> N-(5-Phospho-D-ribosyl)anthranilate. N-(5-Phospho-D-ribosyl)anthranilate + Diphosphate <=> Anthranilate + 5-Phospho-alpha-D-ribose 1-diphosphate (R01073, EC 2.4.2.18). Catalysed by anthranilate phosphoribosyltransferase: Gal_01654.
3. N-(5-Phospho-D-ribosyl)anthranilate <=> 1-(2-Carboxyphenylamino)-1-deoxy-D-ribulose 5-phosphate (R03509, EC 5.3.1.24). Catalysed by phosphoribosylanthranilate isomerase: Gal_03014.
4. 1-(2-Carboxyphenylamino)-1-deoxy-D-ribulose 5-phosphate <=> Indoleglycerol phosphate. 1-(2-Carboxyphenylamino)-1-deoxy-D-ribulose 5-phosphate <=> Indoleglycerol phosphate + CO2 + H2O (R03508, EC 4.1.1.48). Catalysed by indole-3-glycerol phosphate synthase: Gal_01652.
5. Indoleglycerol phosphate <=> L-Tryptophan. L-Serine + Indoleglycerol phosphate <=> L-Tryptophan + D-Glyceraldehyde 3-phosphate + H2O (R02722, EC 4.2.1.20). Catalysed by tryptophan synthase alpha chain: Gal_03007; tryptophan synthase beta chain: Gal_03013.

[Ornithine biosynthesis, glutamate => ornithine (module M00028, complete in this genome)]
1. L-Glutamate <=> N-Acetyl-L-glutamate. Acetyl-CoA + L-Glutamate <=> CoA + N-Acetyl-L-glutamate (R00259, EC 2.3.1.1). Catalysed by glutamate N-acetyltransferase / amino-acid N-acetyltransferase: Gal_03527.
2. N-Acetyl-L-glutamate <=> N-Acetyl-L-glutamate 5-phosphate. ATP + N-Acetyl-L-glutamate <=> ADP + N-Acetyl-L-glutamate 5-phosphate (R02649, EC 2.7.2.8). Catalysed by acetylglutamate kinase: Gal_00340.
3. N-Acetyl-L-glutamate 5-phosphate <=> N-Acetyl-L-glutamate 5-semialdehyde. N-Acetyl-L-glutamate 5-semialdehyde + Orthophosphate + NADP+ <=> N-Acetyl-L-glutamate 5-phosphate + NADPH + H+ (R03443, EC 1.2.1.38). Catalysed by N-acetyl-gamma-glutamyl-phosphate reductase: Gal_01638.
4. N-Acetyl-L-glutamate 5-semialdehyde <=> N-Acetylornithine. N-Acetylornithine + 2-Oxoglutarate <=> N-Acetyl-L-glutamate 5-semialdehyde + L-Glutamate (R02283, EC 2.6.1.11). Catalysed by acetylornithine/N-succinyldiaminopimelate aminotransferase: Gal_00969.
5. N-Acetylornithine <=> L-Ornithine. N-Acetylornithine + H2O <=> Acetate + L-Ornithine (R00669, EC 3.5.1.16). Catalysed by acetylornithine deacetylase: Gal_02478, Gal_02708. Alternatively: N-Acetylornithine + L-Glutamate <=> L-Ornithine + N-Acetyl-L-glutamate (R02282, EC 2.3.1.35). Catalysed by glutamate N-acetyltransferase / amino-acid N-acetyltransferase: Gal_03527.

[Pyrimidine degradation, uracil => beta-alanine, thymine => 3-aminoisobutanoate (module M00046, complete in this genome)]
1. Uracil <=> 5,6-Dihydrouracil. 5,6-Dihydrouracil + NAD+ <=> Uracil + NADH + H+ (R00977, EC 1.3.1.1). Catalysed by dihydropyrimidine dehydrogenase (NAD+) subunit PreT: Gal_02123; dihydropyrimidine dehydrogenase (NAD+) subunit PreA: Gal_02122.
2. 5,6-Dihydrouracil <=> 3-Ureidopropionate. 5,6-Dihydrouracil + H2O <=> 3-Ureidopropionate (R02269, EC 3.5.2.2). Catalysed by dihydropyrimidinase: Gal_02119.
3. 3-Ureidopropionate <=> beta-Alanine. 3-Ureidopropionate + H2O <=> beta-Alanine + CO2 + Ammonia (R00905, EC 3.5.1.6). Catalysed by beta-ureidopropionase / N-carbamoyl-L-amino-acid hydrolase: Gal_02120.
4. New starting compound: Thymine <=> (R)-5,6-Dihydrothymine. (R)-5,6-Dihydrothymine + NAD+ <=> Thymine + NADH + H+ (R11026, EC 1.3.1.1). Catalysed by dihydropyrimidine dehydrogenase (NAD+) subunit PreT: Gal_02123; dihydropyrimidine dehydrogenase (NAD+) subunit PreA: Gal_02122.
5. (R)-5,6-Dihydrothymine <=> (R)-3-Ureidoisobutyrate. (R)-5,6-Dihydrothymine + H2O <=> (R)-3-Ureidoisobutyrate (R03055, EC 3.5.2.2). Catalysed by dihydropyrimidinase: Gal_02119.
6. (R)-3-Ureidoisobutyrate <=> (R)-3-Amino-2-methylpropanoate. (R)-3-Ureidoisobutyrate + H2O <=> (R)-3-Amino-2-methylpropanoate + CO2 + Ammonia (R04666, EC 3.5.1.6). Catalysed by beta-ureidopropionase / N-carbamoyl-L-amino-acid hydrolase: Gal_02120.

[Adenine ribonucleotide degradation, AMP => Urate (module M00958, complete in this genome)]
1. AMP <=> IMP. Reaction R00181. No gene is listed for this step.
2. IMP <=> Inosine. IMP + H2O <=> Inosine + Orthophosphate (R01126, EC 3.1.3.5). Catalysed by 5'/3'-nucleotidase: Gal_02415; 5'-nucleotidase / UDP-sugar diphosphatase: Gal_02189.
3. From the substrate of step 1: AMP <=> Adenosine. AMP + H2O <=> Adenosine + Orthophosphate (R00183, EC 3.1.3.5). Catalysed by 5'/3'-nucleotidase: Gal_02415; 5'-nucleotidase / UDP-sugar diphosphatase: Gal_02189.
4. Adenosine <=> Inosine. Adenosine + H2O <=> Inosine + Ammonia (R01560, EC 3.5.4.4). Catalysed by purine-nucleoside/S-methyl-5'-thioadenosine phosphorylase / adenosine deaminase: Gal_00918.
5. Inosine <=> Hypoxanthine. Inosine + Orthophosphate <=> Hypoxanthine + alpha-D-Ribose 1-phosphate (R01863, EC 2.4.2.1). Catalysed by purine-nucleoside phosphorylase: Gal_03119; purine-nucleoside/S-methyl-5'-thioadenosine phosphorylase / adenosine deaminase: Gal_00918.
6. Hypoxanthine <=> Xanthine. Hypoxanthine + NAD+ + H2O <=> Xanthine + NADH + H+ (R01768, EC 1.17.1.4). Catalysed by xanthine dehydrogenase FAD-binding subunit: Gal_01723; xanthine dehydrogenase small subunit: Gal_00615; xanthine dehydrogenase large subunit: Gal_00614.
7. Xanthine <=> Urate. Xanthine + NAD+ + H2O <=> Urate + NADH + H+ (R02103, EC 1.17.1.4). Catalysed by xanthine dehydrogenase FAD-binding subunit: Gal_01723; xanthine dehydrogenase small subunit: Gal_00615; xanthine dehydrogenase large subunit: Gal_00614.

[Guanine ribonucleotide biosynthesis, IMP => GDP,GTP (module M00050, complete in this genome)]
1. IMP <=> Xanthosine 5'-phosphate. IMP + NAD+ + H2O <=> Xanthosine 5'-phosphate + NADH + H+ (R01130, EC 1.1.1.205). Catalysed by IMP dehydrogenase: Gal_01879.
